Citric acid cycle in an organism or community that the file does not name
Subsystem of Aliivibrio_sp_A11_bc57_testmultiplegenomes (TheMEMOLab/SalmonMicrobialGenomeAtlas_SMGA), a genome-scale metabolic model of an organism or community that the file does not name. It holds 18 reactions and 19 genes.

1. aconitase (half-reaction A, Citrate hydro-lyase), EC 4.2.1.3
   Citrate <-> cis-Aconitate + H2O  (cytosol)
   Genes: Aliivibrio_sp._A11_bc57__testmultiplegenomes.RAST.CDS.2655

2. aconitase (half-reaction B, Isocitrate hydro-lyase), EC 4.2.1.3
   cis-Aconitate + H2O <-> Isocitrate  (cytosol)
   Genes: Aliivibrio_sp._A11_bc57__testmultiplegenomes.RAST.CDS.2655

3. Isocitrate lyase, EC 4.1.3.1
   Isocitrate -> glyoxylate + Succinate  (cytosol)
   Genes: Aliivibrio_sp._A11_bc57__testmultiplegenomes.RAST.CDS.32

4. succinate dehydrogenase, EC 1.3.5.1
   FAD + Succinate <-> FADH2 + Fumarate  (cytosol)
   Genes: Aliivibrio_sp._A11_bc57__testmultiplegenomes.RAST.CDS.1421 or Aliivibrio_sp._A11_bc57__testmultiplegenomes.RAST.CDS.1422 or Aliivibrio_sp._A11_bc57__testmultiplegenomes.RAST.CDS.2480 or Aliivibrio_sp._A11_bc57__testmultiplegenomes.RAST.CDS.2479

5. fumarate reductase
   Fumarate + Menaquinol 8 -> Menaquinone 8 + Succinate  (cytosol)
   Genes: Aliivibrio_sp._A11_bc57__testmultiplegenomes.RAST.CDS.2479 and Aliivibrio_sp._A11_bc57__testmultiplegenomes.RAST.CDS.1421 and Aliivibrio_sp._A11_bc57__testmultiplegenomes.RAST.CDS.1422 and Aliivibrio_sp._A11_bc57__testmultiplegenomes.RAST.CDS.2480

6. succinate dehydrogenase (irreversible)
   Ubiquinone-8 + Succinate -> Fumarate + Ubiquinol-8  (cytosol)
   Genes: Aliivibrio_sp._A11_bc57__testmultiplegenomes.RAST.CDS.2482 or (Aliivibrio_sp._A11_bc57__testmultiplegenomes.RAST.CDS.2479 and Aliivibrio_sp._A11_bc57__testmultiplegenomes.RAST.CDS.1421 and Aliivibrio_sp._A11_bc57__testmultiplegenomes.RAST.CDS.1422 and Aliivibrio_sp._A11_bc57__testmultiplegenomes.RAST.CDS.2480) or Aliivibrio_sp._A11_bc57__testmultiplegenomes.RAST.CDS.1419 or Aliivibrio_sp._A11_bc57__testmultiplegenomes.RAST.CDS.1420 or Aliivibrio_sp._A11_bc57__testmultiplegenomes.RAST.CDS.2481

7. fumarate reductase, EC 1.3.99.1
   2-Demethylmenaquinol 8 + Fumarate -> 2-Demethylmenaquinone 8 + Succinate  (cytosol)
   Genes: Aliivibrio_sp._A11_bc57__testmultiplegenomes.RAST.CDS.1421 and Aliivibrio_sp._A11_bc57__testmultiplegenomes.RAST.CDS.1422 and Aliivibrio_sp._A11_bc57__testmultiplegenomes.RAST.CDS.2479 and Aliivibrio_sp._A11_bc57__testmultiplegenomes.RAST.CDS.2480

8. succinyl-CoA synthetase (ADP-forming), EC 6.2.1.5
   ATP + CoA + Succinate <-> ADP + phosphate + Succinyl-CoA  (cytosol)
   Genes: Aliivibrio_sp._A11_bc57__testmultiplegenomes.RAST.CDS.1415 and Aliivibrio_sp._A11_bc57__testmultiplegenomes.RAST.CDS.1416

9. succinyl-CoA:enzyme N6-(dihydrolipoyl)lysine S-succinyltransferase, irreversible
   dihydrolipoamide + Succinyl-CoA -> S-Succinyldihydrolipoamide + CoA  (cytosol)
   Genes: Aliivibrio_sp._A11_bc57__testmultiplegenomes.RAST.CDS.1417

10. 3-Carboxy-1-hydroxypropyl-ThPP:lipoamide
   3-Carboxy-1-hydroxypropyl-ThPP + lipoamide <-> S-Succinyldihydrolipoamide + Thiamine diphosphate  (cytosol)
   Genes: Aliivibrio_sp._A11_bc57__testmultiplegenomes.RAST.CDS.1418

11. 2-oxoglutarate dehydrogenase
   2-Oxoglutarate + H+ + Thiamine diphosphate -> 3-Carboxy-1-hydroxypropyl-ThPP + CO2  (cytosol)
   Genes: Aliivibrio_sp._A11_bc57__testmultiplegenomes.RAST.CDS.1418

12. fumarate reductase
   Fumarate + Ubiquinol-8 -> Ubiquinone-8 + Succinate  (cytosol)

13. Fumarase, EC 4.2.1.2
   Fumarate + H2O <-> L-malate  (cytosol)
   Genes: Aliivibrio_sp._A11_bc57__testmultiplegenomes.RAST.CDS.1025

14. Malate Dehydrogenase, EC 1.1.1.299, 1.1.1.37
   L-malate + NAD+ <-> H+ + NADH + Oxaloacetate  (cytosol)
   Genes: Aliivibrio_sp._A11_bc57__testmultiplegenomes.RAST.CDS.2000

15. Oxaloacetate synthase, reversible
   Citrate + CoA + H+ <-> Acetyl-CoA + H2O + Oxaloacetate  (cytosol)
   Genes: Aliivibrio_sp._A11_bc57__testmultiplegenomes.RAST.CDS.1423

16. phosphoenolpyruvate carboxykinase, EC 4.1.1.49
   ATP + Oxaloacetate -> ADP + CO2 + Phosphoenolpyruvate  (cytosol)
   Genes: Aliivibrio_sp._A11_bc57__testmultiplegenomes.RAST.CDS.2347

17. malic enzyme (NAD), EC 1.1.1.38, 1.1.1.39
   L-malate + NAD+ -> CO2 + NADH + Pyruvate  (cytosol)
   Genes: Aliivibrio_sp._A11_bc57__testmultiplegenomes.RAST.CDS.512

18. succinate dehyrdogenase
   FADH2 + Ubiquinone-8 <-> FAD + Ubiquinol-8  (cytosol)
   Genes: Aliivibrio_sp._A11_bc57__testmultiplegenomes.RAST.CDS.1422 or Aliivibrio_sp._A11_bc57__testmultiplegenomes.RAST.CDS.1421